4-amino-2-methyl-5-diphosphomethylpyrimidine biosynthesis in an organism or community that the file does not name
Subsystem of GCA_900200035.1 (dienerlab/2026_strain_course), a genome-scale metabolic model of an organism or community that the file does not name. It holds 3 reactions and 2 genes.

1. 4-amino-2-methyl-5-phosphomethylpyrimidine synthetase (rxn08131_c0), EC 4.1.99.17
   H2O + NAD + AIR => 4 H+ + NADH + 2 Formate + 4-Amino-5-phosphomethyl-2-methylpyrimidine  (cytosol)
   Genes: FZTC01000008_1_22

2. ATP:4-amino-2-methyl-5-phosphomethylpyrimidine phosphotransferase (rxn03108_c0), EC 2.7.4.7
   H+ + ATP + 4-Amino-5-phosphomethyl-2-methylpyrimidine <=> ADP + 4-Amino-2-methyl-5-diphosphomethylpyrimidine  (cytosol)
   Genes: FZTC01000022_1_45

3. thiC (gene name) (rxn20643_c0), EC 4.1.99.17
   S-Adenosyl-L-methionine + AIR => 2 H+ + L-Methionine + Formate + 4-Amino-5-phosphomethyl-2-methylpyrimidine + 5'-Deoxyadenosine + CO  (cytosol)
   Genes: FZTC01000008_1_22